One subsystem of EMBL GEMs Bifidobacterium gallinarum LMG 11586, a genome-scale metabolic model of Bifidobacterium gallinarum LMG 11586: 4 reactions and 2 genes.
The model file names no subsystems; reactions are grouped by the subsystem or pathway that their identifiers have in BiGG, VMH, KEGG or MetaCyc, so a group may be only a fragment of its pathway.

- 4-Amino-5-hydroxymethyl-2-methylpyrimidine + CTP => 4-Amino-2-methyl-5-phosphomethylpyrimidine + CDP + H+ in the cytosol. Hydroxymethylpyrimidine kinase (CTP), encoded by WP_081929412.1.
- 4-Amino-5-hydroxymethyl-2-methylpyrimidine + UTP => 4-Amino-2-methyl-5-phosphomethylpyrimidine + H+ + UDP in the cytosol. Hydroxymethylpyrimidine kinase (UTP), encoded by WP_081929412.1.
- 4-Amino-5-hydroxymethyl-2-methylpyrimidine + GTP => 4-Amino-2-methyl-5-phosphomethylpyrimidine + GDP + H+ in the cytosol. Hydroxymethylpyrimidine kinase (GTP), encoded by WP_081929412.1.
- 2-C-methyl-D-erythritol 2,4-cyclodiphosphate + H+ + Ferredoxin (reduced form 4:2) => 1-hydroxy-2-methyl-2-(E)-butenyl 4-diphosphate + H2O + Ferredoxin (oxidized form 4:2) in the cytosol. 2C-methyl-D-erythritol 2,4 cyclodiphosphate dehydratase, encoded by WP_033507808.1.

Genes: WP_081929412.1, WP_033507808.1

Subsystem: Vitamins and Cofactor Biosynthesis